Carbon fixation in photosynthetic organisms - Chlamydia muridarum Nigg 2 MCR
KEGG pathway cmn00710
Organism: Chlamydia muridarum Nigg 2 MCR (Prokaryotes > Bacteria > Chlamydiota > Chlamydia)
Genes are placed on KEGG's reference pathway by orthology. The organism may not use every step.
Class: Metabolism > Energy metabolism

Reductive pentose phosphate cycle (Calvin cycle) (module M00165, partly present):
Step 1: CO2 + D-Ribulose 1,5-bisphosphate => 3-Phospho-D-glycerate. Reaction R00024. No gene is listed for this step.
Step 2: 3-Phospho-D-glycerate => 3-Phospho-D-glyceroyl phosphate. ATP + 3-Phospho-D-glycerate <=> ADP + 3-Phospho-D-glyceroyl phosphate (R01512, EC 2.7.2.3). Catalysed by phosphoglycerate kinase: pgk (BB17_00365).
Step 3: 3-Phospho-D-glyceroyl phosphate => D-Glyceraldehyde 3-phosphate. D-Glyceraldehyde 3-phosphate + Orthophosphate + NAD+ <=> 3-Phospho-D-glyceroyl phosphate + NADH + H+ (R01061, EC 1.2.1.12). Catalysed by glyceraldehyde 3-phosphate dehydrogenase (phosphorylating): BB17_04255.
Step 4: D-Glyceraldehyde 3-phosphate <=> Glycerone phosphate (R01015, EC 5.3.1.1). Catalysed by triosephosphate isomerase (TIM): BB17_03235.
Step 5: D-Glyceraldehyde 3-phosphate + Glycerone phosphate => D-Fructose 1,6-bisphosphate. D-Fructose 1,6-bisphosphate <=> Glycerone phosphate + D-Glyceraldehyde 3-phosphate (R01068, EC 4.1.2.13). Catalysed by fructose-bisphosphate aldolase, class I: BB17_02615.
Step 6: D-Fructose 1,6-bisphosphate => D-Fructose 6-phosphate. Reaction R00762. No gene is listed for this step.
Step 7: D-Fructose 6-phosphate + D-Glyceraldehyde 3-phosphate <=> D-Erythrose 4-phosphate + D-Xylulose 5-phosphate (R01067, EC 2.2.1.1). Catalysed by transketolase: BB17_00720.
Step 8: D-Erythrose 4-phosphate + Glycerone phosphate => Sedoheptulose 1,7-bisphosphate. Sedoheptulose 1,7-bisphosphate <=> Glycerone phosphate + D-Erythrose 4-phosphate (R01829, EC 4.1.2.13). Catalysed by fructose-bisphosphate aldolase, class I: BB17_02615.
Step 9: From the product of step 7: D-Erythrose 4-phosphate + D-Fructose 6-phosphate => Sedoheptulose 7-phosphate + D-Glyceraldehyde 3-phosphate. Sedoheptulose 7-phosphate + D-Glyceraldehyde 3-phosphate <=> D-Erythrose 4-phosphate + D-Fructose 6-phosphate (R08575, EC 2.2.1.2). Catalysed by transaldolase: BB17_03135.
Step 10: From the product of step 8: Sedoheptulose 1,7-bisphosphate => Sedoheptulose 7-phosphate. Reaction R01845. No gene is listed for this step.
Step 11: Sedoheptulose 7-phosphate + D-Glyceraldehyde 3-phosphate <=> D-Ribose 5-phosphate + D-Xylulose 5-phosphate (R01641, EC 2.2.1.1). Catalysed by transketolase: BB17_00720.
Step 12: D-Ribose 5-phosphate <=> D-Ribulose 5-phosphate (R01056, EC 5.3.1.6). Catalysed by ribose 5-phosphate isomerase A: BB17_02600.
Step 13: From the product of step 11: D-Xylulose 5-phosphate => D-Ribulose 5-phosphate. D-Ribulose 5-phosphate <=> D-Xylulose 5-phosphate (R01529, EC 5.1.3.1). Catalysed by ribulose-phosphate 3-epimerase: BB17_02095.
Step 14: D-Ribulose 5-phosphate => D-Ribulose 1,5-bisphosphate. Reaction R01523. No gene is listed for this step.

Further reactions:
  Oxaloacetate => (S)-Malate. (S)-Malate + NAD+ <=> Oxaloacetate + NADH + H+ (R00342, EC 1.1.1.37). Catalysed by malate dehydrogenase: BB17_03495.
